Degradation of aromatic compounds - Carnobacterium inhibens
KEGG pathway caw01220
Organism: Carnobacterium inhibens (Prokaryotes > Bacteria > Bacilli > Carnobacterium)
The steps and any description are KEGG's general ones. This genome's genes are matched to them by orthology.
Class: Pathway map

Microorganisms are known to be capable of degrading diverse chemical substances including man-made chemicals in the environment that are mostly aromatic compounds. This diagram illustrates combination patterns of reaction modules for biodegradation of aromatic compounds, consisting of three main types of ring dihydroxylation modules, followed by meta- or ortho-cleavage modules, together with an optional preprocessing module for converting methyl group to carboxyl group on the aromatic ring.

Reactions:
* Catechol => 2-Hydroxymuconate semialdehyde. Catechol + Oxygen <=> 2-Hydroxymuconate semialdehyde (R00816, EC 1.13.11.2). Catalysed by catechol 2,3-dioxygenase: Q783_07855.
* 2-Hydroxymuconate <=> gamma-Oxalocrotonate (R03966, EC 5.3.2.6). Catalysed by 4-oxalocrotonate tautomerase: Q783_01010.
* Acetaldehyde => Acetyl-CoA. Acetaldehyde + CoA + NAD+ <=> Acetyl-CoA + NADH + H+ (R00228, EC 1.2.1.10). Catalysed by acetaldehyde dehydrogenase / alcohol dehydrogenase: Q783_03080.
* 4-Methylcatechol => 2-Hydroxy-5-methyl-cis,cis-muconic semialdehyde. 4-Methylcatechol + Oxygen <=> 2-Hydroxy-5-methyl-cis,cis-muconic semialdehyde (R05295, EC 1.13.11.2). Catalysed by catechol 2,3-dioxygenase: Q783_07855.
* 2-Hydroxy-5-methyl-cis,cis-muconate <=> 2-Oxo-5-methyl-cis-muconate (R05389, EC 5.3.2.6). Catalysed by 4-oxalocrotonate tautomerase: Q783_01010.
* 2,3-Dihydroxytoluene => 2-Hydroxy-6-keto-2,4-heptadienoate. 2,3-Dihydroxytoluene + Oxygen <=> 2-Hydroxy-6-keto-2,4-heptadienoate (R04089, EC 1.13.11.2). Catalysed by catechol 2,3-dioxygenase: Q783_07855.
* 3-Vinylcatechol => 2-Hydroxy-6-oxoocta-2,4,7-trienoate. 3-Vinylcatechol + Oxygen <=> 2-Hydroxy-6-oxoocta-2,4,7-trienoate (R05404, EC 1.13.11.2). Catalysed by catechol 2,3-dioxygenase: Q783_07855.
* 1-Hydroxymethylnaphthalene => 1-Naphthaldehyde. 1-Hydroxymethylnaphthalene + NAD+ <=> 1-Naphthaldehyde + NADH + H+ (R06917, EC 1.1.1.1). Catalysed by S-(hydroxymethyl)glutathione dehydrogenase / alcohol dehydrogenase: Q783_00330, Q783_10045, Q783_10635; acetaldehyde dehydrogenase / alcohol dehydrogenase: Q783_03080.
* (2-Naphthyl)methanol => 2-Naphthaldehyde. (2-Naphthyl)methanol + NAD+ <=> 2-Naphthaldehyde + NADH + H+ (R06927, EC 1.1.1.1). Catalysed by S-(hydroxymethyl)glutathione dehydrogenase / alcohol dehydrogenase: Q783_00330, Q783_10045, Q783_10635; acetaldehyde dehydrogenase / alcohol dehydrogenase: Q783_03080.
